Path2Models BMID000000142379: Biotin metabolism
Organism: Pan paniscus
5 reactions and 3 genes.
The model assigns no subsystems; reactions are grouped by the KEGG pathway of their KEGG reaction, so a group may be only a fragment of its pathway. Arrows are two-way because the pipeline did not curate directions.

reaction | equation | compartment | EC | gene rule | PMID
Biotinyl-5'-AMP:apo-[carboxylase] ligase (AMP-forming) | H(+) + AMP + Holo-[carboxylase] <=> biotinyl-5'-AMP + Apo-[carboxylase] | intracellular | 6.3.4.10, 6.3.4.11, 6.3.4.15, 6.3.4.9 | HLCS | -
biotin:CoA ligase (AMP-forming) | H(+) + ATP + biotin <=> diphosphate(3-) + biotinyl-5'-AMP | intracellular | 6.2.1.11, 6.3.4.10, 6.3.4.11, 6.3.4.15, 6.3.4.9 | HLCS | -
glutaryl-[acp]-methyl-ester:malonyl-[acyl-carrier protein] C-acyltransferase (decarboxylating) | CO(2) + holo-[acyl-carrier protein] + 3-Ketopimeloyl-[acp] methyl ester <=> carboxyacetyl-[acyl-carrier protein] + Glutaryl-[acp] methyl ester | intracellular | 2.3.1.179, 2.3.1.41 | OXSM | -
malonyl-[acyl-carrier protein]-methyl-ester:malonyl-[acyl-carrier protein] C-acyltransferase | CO(2) + holo-[acyl-carrier protein] + 3-Ketoglutaryl-[acp] methyl ester <=> carboxyacetyl-[acyl-carrier protein] + Malonyl-[acp] methyl ester | intracellular | 2.3.1.179, 2.3.1.41 | OXSM | -
N6-D-Biotinyl-L-lysine amidohydrolase | H2O + Biocytin <=> biotin + L-lysinium(1+) | intracellular | 3.5.1.12 | BTD | -

Genes: HLCS, OXSM, BTD